Path2Models BMID000000141822: Novobiocin biosynthesis
Organism: Delftia acidovorans (strain DSM 14801 / SPH-1)
2 reactions and 9 genes.
The model assigns no subsystems; reactions are grouped by the KEGG pathway of their KEGG reaction, so a group may be only a fragment of its pathway. Arrows are two-way because the pipeline did not curate directions.

- 2-oxoglutarate + L-tyrosine zwitterion <=> 3-(4-hydroxyphenyl)pyruvate + L-glutamate in the intracellular. L-tyrosine:2-oxoglutarate aminotransferase (EC 2.6.1.1, 2.6.1.5, 2.6.1.57, 2.6.1.9), encoded by DACI_RS29165 or DACI_RS00760 or DACI_RS14065 or hisC or DACI_RS10865 or DACI_RS20080 or MetaCyc_GHK3_2197_MONOMER. KEGG R00734.
- prephenate + NAD(+) <=> NADH(2-) + CO(2) + 3-(4-hydroxyphenyl)pyruvate in the intracellular. Prephenate:NAD+ oxidoreductase(decarboxylating) (EC 1.3.1.12, 1.3.1.43, 1.3.1.52), encoded by DACI_RS23795 or MetaCyc_GHK3_4778_MONOMER. KEGG R01728.